One subsystem of AGORA2 Klebsiella pneumoniae subsp pneumoniae KPNIH8, a genome-scale metabolic model of Klebsiella pneumoniae subsp pneumoniae KPNIH8, version 2.01: 20 reactions and 51 genes.
Reactions are grouped by the subsystem they have in other AGORA2 strains.

- 3,4-Dihydroxymandelaldehyde + proton + Nicotinamide adenine dinucleotide - reduced ⇌ 3,4-Dihydroxyphenylethyleneglycol + Nicotinamide adenine dinucleotide in the cytoplasm. 3, 4-Dihydroxyphenylethyleneglycol:NAD+ Oxidoreductase (EC 1.1.1.1), encoded by WP_002886990.1 or WP_004151585.1 or KPNIH8_RS23065 or KPNIH8_RS17005 or WP_002901258.1 or KPNIH8_RS14600 or KPNIH8_RS04740 or WP_004151427.1 or KPNIH8_RS16005 or WP_004151164.1 or KPNIH8_RS05355 or WP_002904422.1 or KPNIH8_RS0128045.
- 3-Hydroxyphenylacetate + proton + Nicotinamide adenine dinucleotide - reduced + O2 → (3,4-dihydroxyphenyl)acetate + Water + Nicotinamide adenine dinucleotide in the cytoplasm. 3-Hydroxyphenylacetate,NADH:oxygen oxidoreductase (3-hydroxylating) (EC 1.14.13.3), encoded by WP_002887467.1 or KPNIH8_RS19400.
- (3,4-dihydroxyphenyl)acetate + O2 → 5-Carboxymethyl-2-hydroxymuconate semialdehyde + proton in the cytoplasm. 3,4-dihydroxyphenylacetate 2,3-dioxygenase (EC 1.13.11.15), encoded by KPNIH8_RS19430 or WP_002887492.1 or KPNIH8_RS19430 or WP_002887492.1.
- 5-Carboxymethyl-2-hydroxymuconate semialdehyde + Water + Nicotinamide adenine dinucleotide → 5-Carboxymethyl-2-hydroxymuconate + 2 proton + Nicotinamide adenine dinucleotide - reduced in the cytoplasm. 4 carboxy 2 hydroxymuconate 6 semialdehyde dehydrogenase (EC 1.1.1.312), encoded by WP_002887494.1 or KPNIH8_RS19435.
- 5-Carboxymethyl-2-hydroxymuconate ⇌ 5-Carboxy-2-oxohept-3-enedioate in the cytoplasm. 5 carboxymethyl 2 hydroxymuconate delta isomerase (EC 5.3.3.10), encoded by KPNIH8_RS19425.
- 5-Carboxy-2-oxohept-3-enedioate + proton → 2-Hydroxyhepta-2-4-dienedioate + Carbon dioxide in the cytoplasm. 5 carboxy 2 oxohept 3 enedioate decarboxylation (EC 4.1.1.68), encoded by KPNIH8_RS19440 or KPNIH8_RS19445.
- 2-Hydroxyhepta-2-4-dienedioate ⇌ 2-Oxohept-3-ene-1,7-dioate in the cytoplasm. 2-hydroxyhepta-2,4-diene-1,7-dioate isomerase (EC 4.1.1.68), encoded by WP_002887498.1 or KPNIH8_RS19445 or KPNIH8_RS19440 or WP_002887500.1.
- 2-Oxohept-3-ene-1,7-dioate + Water → 2,4-Dihydroxyhept-2-enedioate in the cytoplasm. 2-oxo-hept-3-ene-1,7-dioate hydratase (EC 4.2.1.-), encoded by KPNIH8_RS19420 or WP_002887487.1.
- 2,4-Dihydroxyhept-2-enedioate → Pyruvate + Succinic semialdehyde in the cytoplasm. 2,4-dihydroxyhept-2-ene-1,7-dioic acid aldolase (EC 4.1.2.52), encoded by KPNIH8_RS19415.
- L-dopachromate ⇌ 5,6-dihydroxyindole-2-carboxylate in the cytoplasm. Dopachrome Tautomerase (EC 5.3.3.12), encoded by KPNIH8_RS03060.
- Maleylpyruvate ⇌ 3-Fumarylpyruvate in the cytoplasm. 3-Maleylpyruvate cis-trans-isomerase, encoded by WP_002891856.1 or WP_002920140.1.
- Nicotinamide adenine dinucleotide + Prephenate → 3-(4-hydroxyphenyl)pyruvate + Carbon dioxide + Nicotinamide adenine dinucleotide - reduced in the cytoplasm. prephenate dehydrogenase (EC 1.3.1.12), encoded by KPNIH8_RS05460.
- 3-(4-hydroxyphenyl)pyruvate + O2 → Carbon dioxide + homogentisate in the cytoplasm. 4-Hydroxyphenylpyruvate:Oxygen Oxidoreductase (EC 1.13.11.27), encoded by KPNIH8_RS15650 or WP_004151843.1 or KPNIH8_RS15650 or WP_004151843.1.
- 2 3-(4-hydroxyphenyl)pyruvate + O2 → 2 4-hydroxyphenylacetate + 2 Carbon dioxide in the cytoplasm. 4-Hydroxyphenylpyruvate:oxygen oxidoreductase (decarboxylating), encoded by WP_002896406.1.
- 4-hydroxyphenylacetate + proton + Nicotinamide adenine dinucleotide - reduced + O2 → (3,4-dihydroxyphenyl)acetate + Water + Nicotinamide adenine dinucleotide in the cytoplasm. 4-hydroxyphenylacetate,nadh[c]:oxygen oxidoreductase (3-hydroxylating) (EC 1.14.13.3), encoded by KPNIH8_RS19400 or WP_002887467.1.
- 2-Oxoglutarate + L-tyrosine ⇌ 3-(4-hydroxyphenyl)pyruvate + L-glutamate in the cytoplasm. Tyrosine Transaminase (EC 2.6.1.1, 2.6.1.5, 2.6.1.57, 2.6.1.9), encoded by KPNIH8_RS13915 or KPNIH8_RS14990 or KPNIH8_RS01740 or KPNIH8_RS01735 or KPNIH8_RS21010 or KPNIH8_RS12385 or KPNIH8_RS15010 or ((KPNIH8_RS01910 or WP_002912220.1) and unknown gene).
- Nicotinamide adenine dinucleotide phosphate + Prephenate → 3-(4-hydroxyphenyl)pyruvate + Carbon dioxide + Nicotinamide adenine dinucleotide phosphate - reduced in the cytoplasm. PrephenateNADP+ oxidoreductase(decarboxylating) (EC 1.3.1.13), encoded by KPNIH8_RS05460.
- ATP + proton + Protein tyrosine ⇌ Protein Tyrosine Phosphate + ADP in the cytoplasm. ATP:[protein]-L-tyrosine O-phosphotransferase (receptor-type), encoded by WP_002917727.1 or WP_004152838.1 or WP_004141189.1 or WP_002906026.1 or WP_002888340.1 or WP_004150925.1.
- S-Adenosyl-L-methionine + Tyramine → N-methyltyraminium + S-Adenosyl-L-homocysteine + proton in the cytoplasm. Catechol O-Methyltransferase (EC 2.1.1.6), encoded by KPNIH8_RS18250.
- Water + O2 + Tyramine → (4-hydroxyphenyl)acetaldehyde + Hydrogen peroxide + Ammonium in the cytoplasm. Tyramine:Oxygen Oxidoreductase (Deaminating) (Flavin-Containing) (Cytosol) (EC 1.4.3.21, 1.4.3.4, 1.4.9.2, 1.4.99.4), encoded by KPNIH8_RS15140.

Subsystem: Tyrosine metabolism